Butanoate metabolism in uncultured Butyricicoccus sp.
Subsystem of 1193532.0 (lanl/friendlyNets), a genome-scale metabolic model of uncultured Butyricicoccus sp.. It holds 5 reactions and 9 genes.
The model file names no subsystems; reactions are grouped by the subsystem or pathway that their identifiers have in BiGG, VMH, KEGG or MetaCyc, so a group may be only a fragment of its pathway.

- Butanal + NADH + H+ <=> n-Butanol + NAD in the cytosol. rxn02527 (EC 1.1.1.-), encoded by SCJ26395.1.
- 4-Hydroxybutanoate + NAD <=> 4-Oxobutanoate + NADH + H+ in the cytosol. 4-Hydroxybutanoate:NAD+ oxidoreductase (EC 1.1.1.61, 1.2.1.16), encoded by SCJ27595.1 or SCI43452.1.
- ATP + CoA + Acetoacetate => PPi + AMP + H+ + Acetoacetyl-CoA in the cytosol. Acetoacetate:CoA ligase (AMP-forming) (EC 6.2.1.16), encoded by SCJ20231.1.
- 3-Butenoyl-CoA <=> Crotonyl-CoA in the cytosol. Vinylacetyl-CoA delta3-delta2-isomerase (EC 5.3.3.3), encoded by SCJ27205.1.
- BDOH + NAD <=> (-)-acetoin + NADH + H+ in the cytosol. (R,R)-Butane-2,3-diol:NAD+ oxidoreductase (EC 1.1.1.4), encoded by SCJ55202.1 or SCI84030.1 or SCI94396.1 or SCJ42782.1.

Genes: SCJ26395.1, SCJ27595.1, SCI43452.1, SCJ20231.1, SCJ27205.1, SCJ55202.1, SCI84030.1, SCI94396.1, SCJ42782.1